1260.177 (emmamglass/PATHGENN): Limonene and pinene degradation
Organism: Finegoldia magna
6 reactions and 3 genes.
The model file names no subsystems; reactions are grouped by the subsystem or pathway that their identifiers have in BiGG, VMH, KEGG or MetaCyc, so a group may be only a fragment of its pathway.
The model names genes by KEGG entries, such as fma:FMG_1327. These are probably homologs, not this organism's own genes.

1. Aldehyde:NAD+ oxidoreductase, EC 1.2.1.3
   Perillaldehyde + H2O + NAD ⇌ Perillic acid + NADH + 2 H+  (cytosol)
   Genes: fma:FMG_1327

2. limonene,NADPH:oxygen oxidoreductase, EC 1.14.13.107
   O2 + (+)-Limonene + NADPH + H+ → Limonene oxide + H2O + NADP  (cytosol)
   Genes: sesp:BN6_21310

3. (S)-limonene,NADH:oxygen oxidoreductase, EC 1.14.13.107
   Limonene + NADH + O2 + H+ → (4S)-Limonene-1,2-epoxide + H2O + NAD  (cytosol)
   Genes: sesp:BN6_21310

4. Limonene 1,2-Monooxygenase, EC 1.14.13.107
   NADH + O2 + H+ + (+)-Limonene → H2O + NAD + Limonene oxide  (cytosol)
   Genes: sesp:BN6_21310

5. (S)-limonene,NADPH:oxygen oxidoreductase, EC 1.14.13.107
   NADPH + O2 + H+ + Limonene → H2O + NADP + (4S)-Limonene-1,2-epoxide  (cytosol)
   Genes: sesp:BN6_21310

6. 4-isopropenyl-7-methyloxepan-2-one lactonohydrolase, EC 3.1.1.83
   (4S,7R)-4-Isopropenyl-7-methyl-2-oxo-oxepanone + H2O → (3S)-6-Hydroxy-3-isopropenyl-heptanoate + H+  (cytosol)
   Genes: fma:FMG_1381